Purine metabolism in Nocardiopsis dassonvillei (strain ATCC 23218 / DSM 43111 / IMRU 509 / JCM 7437 / NCTC 10488)
Subsystem of Path2Models BMID000000141947, a genome-scale metabolic model of Nocardiopsis dassonvillei (strain ATCC 23218 / DSM 43111 / IMRU 509 / JCM 7437 / NCTC 10488). It holds 92 reactions and 80 genes.
The model assigns no subsystems; reactions are grouped by the KEGG pathway of their KEGG reaction, so a group may be only a fragment of its pathway. Arrows are two-way because the pipeline did not curate directions.

reaction | equation | compartment | EC | gene rule | PMID
ATP:pyruvate 2-O-phosphotransferase | pyruvate + ATP <=> H(+) + ADP + phosphoenolpyruvate | intracellular | 2.7.1.40 | Ndas_3162 or Ndas_3389 or Ndas_5551 | -
GTP:pyruvate 2-O-phosphotransferase | H(+) + pyruvate + GTP <=> H(+) + GDP(2-) + phosphoenolpyruvate | intracellular | 2.7.1.40 | Ndas_3162 or Ndas_3389 | -
2'-Deoxyguanosine 5'-diphosphate:oxidized-thioredoxin 2'-oxidoreductase | thioredoxin + GDP(2-) <=> thioredoxin disulfide + H2O + dGDP | intracellular | 1.17.4.1 | Ndas_3326 or Ndas_4192 or Ndas_4609 or Ndas_4610 | -
ATP:dGMP phosphotransferase | dGDP + ADP <=> ATP + dGMP(2-) | intracellular | 2.7.4.12, 2.7.4.8 | Ndas_3097 | -
2'-Deoxyguanosine 5'-monophosphate phosphohydrolase | H2O + dGMP(2-) <=> 2'-deoxyguanosine + phosphate | intracellular | 3.1.3.2, 3.1.3.31, 3.1.3.5, 3.1.3.6, 3.6.1.11 | Ndas_3844 | -
Deoxyguanosine:orthophosphate ribosyltransferase | guanine + 2-deoxy-alpha-D-ribose 1-phosphate(2-) <=> 2'-deoxyguanosine + phosphate | intracellular | 2.4.2.1, 2.4.2.4 | Ndas_3246 | -
dGTP triphosphohydrolase | H2O + dGTP(3-) <=> H(+) + triphosphate(4-) + 2'-deoxyguanosine | intracellular | 3.1.5.1 | Ndas_0747 | -
ATP:deoxyguanosine 5'-phosphotransferase | H(+) + dGMP(2-) + ADP <=> ATP + 2'-deoxyguanosine | intracellular | 2.7.1.113, 2.7.1.74 | Ndas_3844 | -
2'-Deoxyguanosine 5'-triphosphate diphosphohydrolase | H2O + dGTP(3-) <=> H(+) + diphosphate(3-) + dGMP(2-) | intracellular | 3.5.4.25, 3.6.1.-, 3.6.1.19, 3.6.1.23, 3.6.1.55, 3.6.1.56 | Ndas_0066 or Ndas_0386 | -
5-phosphoribosylamine:diphosphate phospho-alpha-D-ribosyltransferase (glutamate-amidating) | H2O + L-glutamine zwitterion + 5-phosphoribosyl diphosphate <=> diphosphate(3-) + 5-phosphonato-D-ribosylaminium(1-) + L-glutamate | intracellular | 2.4.2.14 | Ndas_4387 | -
Xanthosine-5'-phosphate:L-glutamine amido-ligase (AMP-forming) | H2O + 5'-xanthylate(2-) + ATP + L-glutamine zwitterion <=> 2 H(+) + diphosphate(3-) + GMP(3-) + AMP + L-glutamate | intracellular | 6.3.4.1, 6.3.5.2 | Ndas_4006 | -
5'-Phosphoribosylformylglycinamide:L-glutamine amido-ligase (ADP-forming) | H2O + ATP + L-glutamine zwitterion + N(2)-formyl-N(1)-(5-phospho-D-ribosyl)glycinamide(2-) <=> H(+) + 2-(Formamido)-N1-(5-prime-phosphoribosyl)acetamidine + ADP + L-glutamate + phosphate | intracellular | 6.3.5.3 | Ndas_5410 or Ndas_5412 or Ndas_5414 | -
2-(Formamido)-N1-(5-phosphoribosyl)acetamidine cyclo-ligase (ADP-forming) | H(+) + ATP + 2-(Formamido)-N1-(5-prime-phosphoribosyl)acetamidine <=> H(+) + 5-amino-1-(5-phosphonato-D-ribosyl)imidazol-3-ium + ADP + phosphate | intracellular | 6.3.3.1 | Ndas_4388 | -
5-amino-1-(5-phospho-D-ribosyl)imidazole:carbon-dioxide ligase (ADP-forming) | 2 H(+) + 5-carboxylatoamino-1-(5-O-phosphonato-D-ribosyl)imidazole(3-) + ADP + phosphate <=> ATP + 5-amino-1-(5-phosphonato-D-ribosyl)imidazol-3-ium + bicarbonate | intracellular | 6.3.4.18 | Ndas_3884 | -
Xanthosine-5'-phosphate:ammonia ligase (AMP-forming) | 2 H(+) + diphosphate(3-) + GMP(3-) + AMP <=> NH4(+) + 5'-xanthylate(2-) + ATP | intracellular | 6.3.4.1, 6.3.5.2 | Ndas_4006 | -
Deoxyadenosine aminohydrolase | H(+) + H2O + 2'-deoxyadenosine <=> NH4(+) + 2'-deoxyinosine | intracellular | 3.5.4.17, 3.5.4.4 | Ndas_1969 or Ndas_3954 or Ndas_5106 or Ndas_5348 | -
Deoxyinosine:orthophosphate ribosyltransferase | hypoxanthine + 2-deoxy-alpha-D-ribose 1-phosphate(2-) <=> phosphate + 2'-deoxyinosine | intracellular | 2.4.2.1, 2.4.2.4 | Ndas_3246 | -
Adenosine aminohydrolase | H(+) + H2O + adenosine <=> NH4(+) + inosine | intracellular | 3.5.4.4 | Ndas_1969 or Ndas_3954 or Ndas_5106 or Ndas_5348 | -
Inosine 5'-monophosphate phosphohydrolase | inosine + phosphate <=> IMP(2-) + H2O | intracellular | 3.1.3.1, 3.1.3.31, 3.1.3.5 | Ndas_3844 | -
IMP:L-aspartate ligase (GDP-forming) | H(+) + IMP(2-) + L-aspartate(1-) + GTP <=> 2 H(+) + GDP(2-) + N(6)-(1,2-dicarboxylatoethyl)-AMP(4-) + phosphate | intracellular | 6.3.4.4 | Ndas_0833 or Ndas_4635 | -
N6-(1,2-dicarboxyethyl)AMP AMP-lyase (fumarate-forming) | AMP + fumarate(2-) <=> N(6)-(1,2-dicarboxylatoethyl)-AMP(4-) | intracellular | 4.3.2.2 | Ndas_2434 | -
ATP:GMP phosphotransferase | H(+) + GMP(3-) + ATP <=> GDP(2-) + ADP | intracellular | 2.7.4.8 | Ndas_3097 | -
polyribonucleotide:phosphate guanylyltransferase | A 3'-phosphopolynucleotide + phosphate <=> GDP(2-) + A 3'-phosphopolynucleotide | intracellular | 2.7.7.8 | Ndas_3583 | -
polyribonucleotide:phosphate adenylyltransferase | A 3'-phosphopolynucleotide + phosphate <=> A 3'-phosphopolynucleotide + ADP | intracellular | 2.7.7.8 | Ndas_3583 | -
ATP:polynucleotide adenylyltransferase | ATP + A 3'-phosphopolynucleotide <=> diphosphate(3-) + A 3'-phosphopolynucleotide | intracellular | 2.7.7.19, 2.7.7.48, 2.7.7.6 | Ndas_3096 or Ndas_5116 or Ndas_5152 | -
GTP:RNA guanylyltransferase (DNA-directed) | A 3'-phosphopolynucleotide + GTP <=> diphosphate(3-) + A 3'-phosphopolynucleotide | intracellular | 2.7.7.48, 2.7.7.6 | Ndas_3096 or Ndas_5116 or Ndas_5152 | -
ATP diphosphate-lyase (cyclizing; 3',5'-cyclic-AMP-forming) | ATP <=> diphosphate(3-) + 3',5'-cyclic AMP(1-) | intracellular | 4.6.1.1 | Ndas_1648 or Ndas_2494 or Ndas_3937 or Ndas_4542 | -
Deoxyadenosine 5'-triphosphate:DNA deoxynucleotidyltransferase (DNA-directed) | diphosphate(3-) + DNA <=> dATP + DNA | intracellular | 2.7.7.7 | Ndas_0002 or Ndas_0314 or Ndas_0436 or Ndas_0572 or Ndas_0686 or Ndas_0959 or Ndas_2129 or Ndas_3141 or Ndas_3200 or Ndas_4819 or Ndas_4955 or Ndas_4959 or Ndas_5295 | -
ATP:dADP phosphotransferase | ATP + dADP <=> dATP + ADP | intracellular | 2.7.4.6 | Ndas_3389 or Ndas_3162 | -
dATP:pyruvate 2-O-phosphotransferase | pyruvate + dATP <=> H(+) + dADP + phosphoenolpyruvate | intracellular | 2.7.1.40 | Ndas_3162 or Ndas_3389 | -
2'-Deoxyadenosine 5'-diphosphate:oxidized-thioredoxin 2'-oxidoreductase | thioredoxin + ADP <=> thioredoxin disulfide + H2O + dADP | intracellular | 1.17.4.1 | Ndas_3326 or Ndas_4192 or Ndas_4609 or Ndas_4610 | -
ATP:dAMP phosphotransferase | dADP + ADP <=> ATP + dAMP | intracellular | 2.7.4.11, 2.7.4.3 | Ndas_5145 | -
2'-Deoxyadenosine 5'-monophosphate phosphohydrolase | H2O + dAMP <=> 2'-deoxyadenosine + phosphate | intracellular | 3.1.3.5 | Ndas_3844 | -
Deoxyadenosine:orthophosphate ribosyltransferase | adenine + 2-deoxy-alpha-D-ribose 1-phosphate(2-) <=> 2'-deoxyadenosine + phosphate | intracellular | 2.4.2.1, 2.4.2.4 | Ndas_3246 | -
ATP:deoxyadenosine 5'-phosphotransferase | H(+) + dAMP + ADP <=> ATP + 2'-deoxyadenosine | intracellular | 2.7.1.74, 2.7.1.76 | Ndas_3844 | -
dGTP:pyruvate 2-O-phosphotransferase | pyruvate + dGTP(3-) <=> H(+) + dGDP + phosphoenolpyruvate | intracellular | 2.7.1.40 | Ndas_3162 or Ndas_3389 | -
ATP:dGDP phosphotransferase | H(+) + ATP + dGDP <=> dGTP(3-) + ADP | intracellular | 2.7.4.6 | Ndas_3389 or Ndas_3162 | -
Deoxyguanosine 5'-triphosphate:DNA deoxynucleotidyltransferase (DNA-directed) | diphosphate(3-) + DNA <=> dGTP(3-) + DNA | intracellular | 2.7.7.7 | Ndas_0002 or Ndas_0314 or Ndas_0436 or Ndas_0572 or Ndas_0686 or Ndas_0959 or Ndas_2129 or Ndas_3141 or Ndas_3200 or Ndas_4819 or Ndas_4955 or Ndas_4959 or Ndas_5295 | -
AMP:diphosphate phospho-D-ribosyltransferase | adenine + 5-phosphoribosyl diphosphate <=> diphosphate(3-) + AMP | intracellular | 2.4.2.7, 2.4.2.8 | Ndas_0841 | -
IMP:diphosphate phospho-D-ribosyltransferase | hypoxanthine + 5-phosphoribosyl diphosphate <=> diphosphate(3-) + IMP(2-) | intracellular | 2.4.2.8 | Ndas_4969 | -
IMP:NAD+ oxidoreductase | H(+) + NADH(2-) + 5'-xanthylate(2-) <=> IMP(2-) + H2O + NAD(+) | intracellular | 1.1.1.205 | Ndas_0285 or Ndas_4022 or Ndas_4023 | -
Inosine 5'-triphosphate pyrophosphohydrolase | H2O + ITP(3-) <=> H(+) + diphosphate(3-) + IMP(2-) | intracellular | 3.6.1.-, 3.6.1.19, 3.6.1.8 | Ndas_0066 or Ndas_0386 | -
IMP 1,2-hydrolase (decyclizing) | IMP(2-) + H2O <=> 5-formamido-1-(5-phospho-D-ribosyl)imidazole-4-carboxamide(2-) | intracellular | 2.1.2.3, 3.5.4.10 | Ndas_3964 | -
10-Formyltetrahydrofolate:5'-phosphoribosyl-5-amino-4-imidazolecarboxamide formyltransferase | 10-formyltetrahydrofolate(2-) + 5-amino-1-(5-phospho-D-ribosyl)imidazole-4-carboxamide(2-) <=> 5-formamido-1-(5-phospho-D-ribosyl)imidazole-4-carboxamide(2-) + (6S)-5,6,7,8-tetrahydrofolate | intracellular | 2.1.2.3 | Ndas_3964 or Ndas_3965 | -
5-formaminoimidazole-4-carboxamide-1-beta-D-ribofuranosyl 5'-monophosphate synthetase | ATP + 5-amino-1-(5-phospho-D-ribosyl)imidazole-4-carboxamide(2-) + formate <=> 5-formamido-1-(5-phospho-D-ribosyl)imidazole-4-carboxamide(2-) + ADP + phosphate | intracellular | 6.3.4.- | Ndas_3964 | -
10-Formyltetrahydrofolate:5'-phosphoribosylglycinamide formyltransferase | H(+) + N(2)-formyl-N(1)-(5-phospho-D-ribosyl)glycinamide(2-) + (6S)-5,6,7,8-tetrahydrofolate <=> 10-formyltetrahydrofolate(2-) + N(1)-(5-phospho-D-ribosyl)glycinamide(1-) | intracellular | 2.1.2.2 | Ndas_3965 or Ndas_3964 | -
5-Phospho-D-ribosylamine:glycine ligase (ADP-forming) | H(+) + N(1)-(5-phospho-D-ribosyl)glycinamide(1-) + ADP + phosphate <=> glycine + ATP + 5-phosphonato-D-ribosylaminium(1-) | intracellular | 6.3.4.13 | Ndas_4636 | -
5'-Inosinate phosphoribohydrolase | hypoxanthine + D-ribose 5-phosphate <=> IMP(2-) + H2O | intracellular | 3.2.2.12 | Ndas_4969 | -
XMP:pyrophosphate phosphoribosyltransferase | 9H-xanthine + 5-phosphoribosyl diphosphate <=> diphosphate(3-) + 5'-xanthylate(2-) | intracellular | 2.4.2.22, 2.4.2.8 | Ndas_4969 | -
GMP:diphosphate 5-phospho-alpha-D-ribosyltransferase | guanine + 5-phosphoribosyl diphosphate <=> diphosphate(3-) + GMP(3-) | intracellular | 2.4.2.22, 2.4.2.7, 2.4.2.8 | Ndas_4969 or Ndas_0841 | -
Guanosine 5'-monophosphate phosphohydrolase | guanosine + phosphate <=> GMP(3-) + H2O | intracellular | 3.1.3.1, 3.1.3.2, 3.1.3.25, 3.1.3.31, 3.1.3.5, 3.1.3.6, 3.6.1.11 | Ndas_3844 | -
GTP diphosphohydrolase (diphosphate-forming) | H2O + GTP <=> H(+) + diphosphate(3-) + GMP(3-) | intracellular | 3.5.4.25, 3.6.1.19, 3.6.1.55, 3.6.1.8, 3.6.1.9 | Ndas_0066 or Ndas_0386 | -
ATP:sulfate adenylyltransferase | H(+) + ATP + sulfate <=> diphosphate(3-) + adenosine 5'-phosphosulfate | intracellular | 2.7.7.4 | Ndas_0065 or Ndas_3979 | -
ATP:adenylylsulfate 3'-phosphotransferase | H(+) + 3'-phosphoadenosine-5'-phosphosulfate + ADP <=> adenosine 5'-phosphosulfate + ATP | intracellular | 2.7.1.25 | Ndas_3290 or Ndas_3980 | -
XTP pyrophosphohydrolase | H(+) + diphosphate(3-) + 5'-xanthylate(2-) <=> XTP(3-) + H2O | intracellular | 3.6.1.-, 3.6.1.19 | Ndas_0066 or Ndas_0386 | -
2'-Deoxyinosine-5'-triphosphate pyrophosphohydrolase | dITP + H2O <=> H(+) + diphosphate(3-) + dIMP | intracellular | 3.6.1.-, 3.6.1.19 | Ndas_0066 or Ndas_0386 | -
GTP diphosphate-lyase (cyclizing; 3',5'-cyclic-GMP-forming) | diphosphate(3-) + 3',5'-cyclic GMP(1-) <=> GTP | intracellular | 4.6.1.1, 4.6.1.2 | Ndas_1648 or Ndas_2494 or Ndas_3937 or Ndas_4542 | -
1-(5'-Phosphoribosyl)-5-amino-4-imidazolecarboxamide:pyrophosphate phosphoribosyltransferase | 5-phosphoribosyl diphosphate + 5-amino-4-imidazolecarboxyamide <=> diphosphate(3-) + 5-amino-1-(5-phospho-D-ribosyl)imidazole-4-carboxamide(2-) | intracellular | 2.4.2.7 | Ndas_0841 | -
1-(5'-Phosphoribosyl)-5-amino-4-(N-succinocarboxamide)-imidazole AMP-lyase | (2S)-2-[5-amino-1-(5-O-phosphonato-beta-D-ribosyl)imidazole-4-carboxamido]succinate <=> 5-amino-1-(5-phospho-D-ribosyl)imidazole-4-carboxamide(2-) + fumarate(2-) | intracellular | 4.3.2.2 | Ndas_2434 | -
Xanthosine 5'-phosphate phosphohydrolase | H2O + 5'-xanthylate(2-) <=> xanthosine + phosphate | intracellular | 3.1.3.5 | Ndas_3844 | -
Xanthosine:orthophosphate ribosyltransferase | 9H-xanthine + alpha-D-ribose 1-phosphate(2-) <=> xanthosine + phosphate | intracellular | 2.4.2.-, 2.4.2.1 | Ndas_3246 | -
Xanthosine ribohydrolase | H2O + xanthosine <=> 9H-xanthine + beta-D-ribose | intracellular | 3.2.2.1 | Ndas_4382 | -
Adenosine ribohydrolase | H2O + adenosine <=> adenine + beta-D-ribose | intracellular | 3.2.2.1, 3.2.2.7, 3.2.2.8 | Ndas_4382 or Ndas_3246 | -
Inosine ribohydrolase | H2O + inosine <=> hypoxanthine + beta-D-ribose | intracellular | 3.2.2.1, 3.2.2.2, 3.2.2.8 | Ndas_4382 | -
Guanosine ribohydrolase | H2O + guanosine <=> guanine + beta-D-ribose | intracellular | 3.2.2.1, 3.2.2.2, 3.2.2.8 | Ndas_4382 | -
guanosine:phosphate alpha-D-ribosyltransferase | guanine + alpha-D-ribose 1-phosphate(2-) <=> guanosine + phosphate | intracellular | 2.4.2.1, 2.4.2.15 | Ndas_3246 | -
Adenine aminohydrolase | H(+) + adenine + H2O <=> NH4(+) + hypoxanthine | intracellular | 3.5.4.2 | Ndas_1928 | -
inosine:phosphate alpha-D-ribosyltransferase | hypoxanthine + alpha-D-ribose 1-phosphate(2-) <=> inosine + phosphate | intracellular | 2.4.2.1, 2.4.2.15, 2.4.2.44 | Ndas_3246 | -
hypoxanthine:NAD+ oxidoreductase | H2O + hypoxanthine + NAD(+) <=> H(+) + NADH(2-) + 9H-xanthine | intracellular | 1.1.1.204, 1.17.1.4 | Ndas_1844 or Ndas_1845 or Ndas_1846 or Ndas_2230 | -
xanthine:NAD+ oxidoreductase | H(+) + NADH(2-) + 7,9-dihydro-1H-purine-2,6,8(3H)-trione <=> 9H-xanthine + H2O + NAD(+) | intracellular | 1.1.1.204, 1.17.1.4 | Ndas_1844 or Ndas_1845 or Ndas_1846 or Ndas_2230 | -
urate,NADH:oxygen oxidoreductase (5-hydroxyisourate forming) | H(+) + NADH(2-) + dioxygen + 7,9-dihydro-1H-purine-2,6,8(3H)-trione <=> 5-hydroxyisouric acid + H2O + NAD(+) | intracellular | 1.14.13.113 | Ndas_0718 | -
Urate:oxygen oxidoreductase | H2O + dioxygen + 7,9-dihydro-1H-purine-2,6,8(3H)-trione <=> 5-hydroxyisouric acid + hydrogen peroxide | intracellular | 1.7.3.3 | Ndas_0718 | -
5-hydroxyisourate amidohydrolase | H(+) + 5-hydroxy-2-oxo-4-ureido-2,5-dihydro-1H-imidazole-5-carboxylate <=> 5-hydroxyisouric acid + H2O | intracellular | 3.5.2.17 | Ndas_0719 | -
Hypoxanthine:oxygen oxidoreductase | H2O + hypoxanthine + dioxygen <=> 9H-xanthine + hydrogen peroxide | intracellular | 1.17.1.4, 1.17.3.2, 1.2.3.11 | Ndas_1844 or Ndas_1845 or Ndas_1846 or Ndas_2230 | -
Xanthine:oxygen oxidoreductase | hydrogen peroxide + 7,9-dihydro-1H-purine-2,6,8(3H)-trione <=> 9H-xanthine + H2O + dioxygen | intracellular | 1.17.3.2 | Ndas_1844 or Ndas_1845 or Ndas_1846 or Ndas_2230 | -
Adenosine:phosphate alpha-D-ribosyltransferase | adenosine + phosphate <=> adenine + alpha-D-ribose 1-phosphate(2-) | intracellular | 2.4.2.1, 2.4.2.28 | Ndas_3246 or Ndas_4382 | -
ATP:GDP phosphotransferase | H(+) + GTP + ADP <=> ATP + GDP(2-) | intracellular | 2.7.4.6, 2.7.4.8 | Ndas_3389 or Ndas_3162 | -
ATP:D-ribose-5-phosphate diphosphotransferase | H(+) + AMP + 5-phosphoribosyl diphosphate <=> ATP + D-ribose 5-phosphate | intracellular | 2.7.6.1 | Ndas_3989 | -
ADP-ribose ribophosphohydrolase | H2O + ADP-D-ribose <=> 2 H(+) + AMP + D-ribose 5-phosphate | intracellular | 3.6.1.-, 3.6.1.13, 3.6.1.21, 3.6.1.53 | Ndas_0970 | -
1-(5-Phosphoribosyl)-5-amino-4-carboxyimidazole:L-aspartate ligase (ADP-forming) | H(+) + (2S)-2-[5-amino-1-(5-O-phosphonato-beta-D-ribosyl)imidazole-4-carboxamido]succinate + ADP + phosphate <=> ATP + L-aspartate(1-) + 5-amino-1-(5-phosphonato-D-ribosyl)imidazole-4-carboxylate | intracellular | 6.3.2.6 | Ndas_4437 or Ndas_4637 | -
5-carboxyamino-1-(5-phospho-D-ribosyl)imidazole carboxymutase | 5-amino-1-(5-phosphonato-D-ribosyl)imidazole-4-carboxylate <=> 5-carboxylatoamino-1-(5-O-phosphonato-D-ribosyl)imidazole(3-) | intracellular | 5.4.99.18 | Ndas_3883 | -
ATP:ADP phosphatransferase | ATP + ADP <=> ATP + ADP | intracellular | 2.4.2.12, 2.7.4.6, 3.6.4.10 | Ndas_3389 or Ndas_3162 | -
ATP:AMP phosphotransferase | AMP + ATP <=> 2 ADP | intracellular | 2.7.4.3 | Ndas_5145 | -
ATP:adenosine 5'-phosphotransferase | H(+) + AMP + ADP <=> adenosine + ATP | intracellular | 2.7.1.20, 2.7.1.74 | Ndas_3153 or Ndas_3844 | -
Adenosine 5'-monophosphate phosphohydrolase | adenosine + phosphate <=> AMP + H2O | intracellular | 3.1.3.1, 3.1.3.2, 3.1.3.31, 3.1.3.5, 3.1.3.6, 3.6.1.11, 3.6.1.5, 3.6.1.9 | Ndas_3844 or Ndas_3153 | -
ATP:IDP phosphotransferase | H(+) + ATP + IDP <=> ITP(3-) + ADP | intracellular | 2.7.4.6 | Ndas_3389 | -
guanosine 3'-diphosphate 5'-triphosphate 5'-phosphohydrolase | 2 H(+) + guanosine 3',5'-bis(diphosphate) + phosphate <=> H(+) + guanosine 3'-diphosphate 5'-triphosphate + H2O | intracellular | 3.6.1.11, 3.6.1.40 | Ndas_0074 | -
ATP:GTP 3'-diphosphotransferase | H(+) + AMP + guanosine 3'-diphosphate 5'-triphosphate <=> ATP + GTP | intracellular | 2.7.6.5 | Ndas_0842 | -
ATP:dIDP phosphotransferase | dIDP + ATP <=> dITP + ADP | intracellular | 2.7.4.6 | Ndas_3389 | -
2-oxo-4-hydroxy-4-carboxy-5-ureidoimidazoline decarboxylase | H(+) + 5-hydroxy-2-oxo-4-ureido-2,5-dihydro-1H-imidazole-5-carboxylate <=> CO(2) + Allantoin | intracellular | 4.1.1.-, 4.1.1.n1 | Ndas_0720 | -
Allantoin amidohydrolase | H2O + Allantoin <=> H(+) + allantoate | intracellular | 3.5.2.5 | Ndas_0714 | -
Allantoate amidinohydrolase | H2O + allantoate <=> urea + (-)-ureidoglycolate | intracellular | 3.5.3.4 | Ndas_0715 | -

Genes: Ndas_3162, Ndas_3389, Ndas_5551, Ndas_3989, Ndas_3326, Ndas_4192, Ndas_4609, Ndas_4610, Ndas_4387, Ndas_4636, Ndas_3965, Ndas_3964, Ndas_4388, Ndas_2434, Ndas_4437, Ndas_4637, Ndas_3583, Ndas_1648, Ndas_2494, Ndas_3937, Ndas_4542, Ndas_3096, Ndas_5116, Ndas_5152, Ndas_0002, Ndas_0314, Ndas_0436, Ndas_0572, Ndas_0686, Ndas_0959, Ndas_2129, Ndas_3141, Ndas_3200, Ndas_4819, Ndas_4955, Ndas_4959, Ndas_5295, Ndas_5145, Ndas_0833, Ndas_4635, Ndas_3844, Ndas_3153, Ndas_0841, Ndas_1969, Ndas_3954, Ndas_5106, Ndas_5348, Ndas_3246, Ndas_4382, Ndas_1928, Ndas_0285, Ndas_4022, Ndas_4023, Ndas_4006, Ndas_4969, Ndas_3097, Ndas_0715, Ndas_0714, Ndas_0718, Ndas_0719, Ndas_0074, Ndas_0842, Ndas_0065, Ndas_3979, Ndas_1844, Ndas_1845, Ndas_1846, Ndas_2230, Ndas_5410, Ndas_5412, Ndas_5414, Ndas_0066, Ndas_0386, Ndas_0747, Ndas_0970, Ndas_3884, Ndas_3883, Ndas_0720, Ndas_3290, Ndas_3980